Bifidobacterium longum longum CCUG 52486 (cgj-tang/MAMBO_MCMC_run): Arginine and proline metabolism
Organism: Bifidobacterium longum
16 reactions and 22 genes.
The model file names no subsystems; reactions are grouped by the subsystem or pathway that their identifiers have in BiGG, VMH, KEGG or MetaCyc, so a group may be only a fragment of its pathway.

reaction | equation | compartment | EC | gene rule | PMID
Aminobutyraldehyde dehydrogenase | 4-Aminobutanal + H2O + NAD+ -> 4-Aminobutanoate + 2 H+ + NADH | cytosol | 1.2.1.19 | 0000000.0.peg.111 | -
acetylornithine transaminase | N(2)-acetyl-L-ornithine + 2-Oxoglutarate <-> 2-acetamido-5-oxopentanoate + L-glutamate(1-) | cytosol | 2.6.1.11 | 537937.5.peg.45 | -
N-acetyl-g-glutamyl-phosphate reductase | 2-acetamido-5-oxopentanoate + NADP+ + phosphate <-> N-acetyl-L-gamma-glutamyl phosphate(3-) + H+ + NADPH | cytosol | 1.2.1.38 | 537937.5.peg.48 | -
N-acetylglutamate synthase | Acetyl-CoA + L-glutamate(1-) -> N-acetyl-L-glutamate(2-) + CoA + H+ | cytosol | 2.3.1.1 | 537937.5.peg.47 | -
acetylglutamate kinase | N-acetyl-L-glutamate(2-) + ATP -> N-acetyl-L-gamma-glutamyl phosphate(3-) + ADP | cytosol | 2.7.2.8 | 537937.5.peg.46 | -
glutamate 5-kinase | ATP + L-glutamate(1-) -> ADP + L-Glutamate 5-phosphate | cytosol | 2.7.2.11 | 537937.5.peg.1843 | -
Glutamate-5-semialdehyde dehydrogenase, reversible | L-Glutamate 5-phosphate + H+ + NADPH <-> L-Glutamate 5-semialdehyde + NADP+ + phosphate | cytosol | 1.2.1.41 | 537937.5.peg.15 | -
L-glutamate 5-semialdehyde dehydratase (spontaneous) | L-Glutamate 5-semialdehyde -> 1-Pyrroline-5-carboxylate + H2O + H+ | cytosol | 2.4.1.38 | - | -
L-ProlineNADP+ 5-oxidoreductase | NADP+ + L-proline <-> 1-Pyrroline-5-carboxylate + 2 H+ + NADPH | cytosol | 1.5.1.2 | 537937.5.peg.1027 | -
argininosuccinate lyase | N(omega)-(L-Arginino)succinate <-> L-argininium(1+) + Fumarate | cytosol | 4.3.2.1 | 537937.5.peg.1936 or 537937.5.peg.40 | -
carbamoyl-phosphate synthase (glutamine-hydrolysing) | 2 ATP + L-glutamine + H2O + Bicarbonate -> 2 ADP + Carbamoyl phosphate + L-glutamate(1-) + 2 H+ + phosphate | cytosol | 6.3.5.5 | 537937.5.peg.2022 and 537937.5.peg.2023 | -
N-acetylornithine carbamoyltransferase | N(2)-acetyl-L-ornithine + Carbamoyl phosphate -> N-Acetyl-L-citrulline + phosphate | cytosol | 2.1.3.9 | 537937.5.peg.44 | -
ornithine carbamoyltransferase | Carbamoyl phosphate + Ornithine <-> L-citrulline + H+ + phosphate | cytosol | 2.1.3.3 | 0000000.0.peg.44 | -
L-erythro-4-Hydroxyglutamate:2-oxoglutarate aminotransferase | 2-Oxoglutarate + erythro-4-hydroxy-L-glutamate(1-) -> 4-hydroxy-2-oxoglutarate(2-) + L-glutamate(1-) | cytosol | 2.6.1.1 | 0000000.0.peg.1297 or 0000000.0.peg.131 or 0000000.0.peg.1842 or 0000000.0.peg.609 or 0000000.0.peg.615 or 0000000.0.peg.832 | -
methylthioadenosine nucleosidase | 5-Methylthioadenosine + H2O -> 5-Methylthio-D-ribose + Adenine | cytosol | 3.2.2.16 | 0000000.0.peg.314 | -
L-ProlineNAD+ 5-oxidoreductase | NAD+ + L-proline -> 1-Pyrroline-5-carboxylate + 2 H+ + NADH | cytosol | 1.5.1.2 | 0000000.0.peg.1027 | -

Genes: 0000000.0.peg.111, 537937.5.peg.46, 537937.5.peg.47, 537937.5.peg.44, 537937.5.peg.45, 537937.5.peg.48, 537937.5.peg.1936, 537937.5.peg.40, 537937.5.peg.2022, 537937.5.peg.2023, 0000000.0.peg.1297, 0000000.0.peg.131, 0000000.0.peg.1842, 0000000.0.peg.609, 0000000.0.peg.615, 0000000.0.peg.832, 537937.5.peg.15, 537937.5.peg.1843, 0000000.0.peg.314, 0000000.0.peg.44, 537937.5.peg.1027, 0000000.0.peg.1027